Microbial metabolism in diverse environments - Borrelia crocidurae
KEGG pathway bcw01120
Organism: Borrelia crocidurae (Prokaryotes > Bacteria > Spirochaetota > Borrelia)
Genes are placed on KEGG's reference pathway by orthology. The organism may not use every step.
Class: Pathway map

Pentose phosphate pathway, oxidative phase, glucose-6P => ribulose-5P (module M00006, complete in this genome):
1) beta-D-Glucose 6-phosphate <=> D-Glucono-1,5-lactone 6-phosphate. beta-D-Glucose 6-phosphate + NADP+ <=> D-Glucono-1,5-lactone 6-phosphate + NADPH + H+ (R02736, EC 1.1.1.363, 1.1.1.49). Catalysed by glucose-6-phosphate 1-dehydrogenase: Q7M_645. Alternatively: beta-D-Glucose 6-phosphate + NAD+ <=> D-Glucono-1,5-lactone 6-phosphate + NADH + H+ (R10907, EC 1.1.1.363). Catalysed by glucose-6-phosphate 1-dehydrogenase: Q7M_645.
2) D-Glucono-1,5-lactone 6-phosphate <=> 6-Phospho-D-gluconate. D-Glucono-1,5-lactone 6-phosphate + H2O <=> 6-Phospho-D-gluconate (R02035, EC 3.1.1.31). Catalysed by 6-phosphogluconolactonase: Q7M_223.
3) 6-Phospho-D-gluconate <=> D-Ribulose 5-phosphate. 6-Phospho-D-gluconate + NADP+ <=> D-Ribulose 5-phosphate + CO2 + NADPH + H+ (R01528, EC 1.1.1.44). Catalysed by 6-phosphogluconate dehydrogenase: Q7M_569. Alternatively: 6-Phospho-D-gluconate + NAD+ <=> D-Ribulose 5-phosphate + CO2 + NADH + H+ (R10221, EC 1.1.1.343). Catalysed by 6-phosphogluconate dehydrogenase: Q7M_569.

Phosphate acetyltransferase-acetate kinase pathway, acetyl-CoA => acetate (module M00579, complete in this genome):
1) Acetyl-CoA <=> Acetyl phosphate. Acetyl-CoA + Orthophosphate <=> CoA + Acetyl phosphate (R00230, EC 2.3.1.8). Catalysed by phosphate acetyltransferase: Q7M_597.
2) Acetyl phosphate <=> Acetate. ATP + Acetate <=> ADP + Acetyl phosphate (R00315, EC 2.7.2.1). Catalysed by acetate kinase: Q7M_630.

Pentose phosphate pathway (Pentose phosphate cycle) (module M00004, partly present):
1) beta-D-Glucose 6-phosphate <=> D-Glucono-1,5-lactone 6-phosphate. Reaction R02736 (Q7M_645), as in step 1 of module M00006. Alternatively: Reaction R10907 (Q7M_645), as in step 1 of module M00006.
2) D-Glucono-1,5-lactone 6-phosphate <=> 6-Phospho-D-gluconate. Reaction R02035 (Q7M_223), as in step 2 of module M00006.
3) 6-Phospho-D-gluconate <=> D-Ribulose 5-phosphate. Reaction R01528 (Q7M_569), as in step 3 of module M00006. Alternatively: Reaction R10221 (Q7M_569), as in step 3 of module M00006.
4) D-Ribulose 5-phosphate <=> D-Xylulose 5-phosphate. Reaction R01529. No gene is listed for this step.
5) From the product of step 3: D-Ribulose 5-phosphate <=> D-Ribose 5-phosphate. D-Ribose 5-phosphate <=> D-Ribulose 5-phosphate (R01056, EC 5.3.1.6). Catalysed by ribose 5-phosphate isomerase A: Q7M_666.
6) D-Ribose 5-phosphate + D-Xylulose 5-phosphate <=> Sedoheptulose 7-phosphate + D-Glyceraldehyde 3-phosphate. Reaction R01641. No gene is listed for this step.
7) Sedoheptulose 7-phosphate + D-Glyceraldehyde 3-phosphate <=> D-Erythrose 4-phosphate + D-Fructose 6-phosphate. Reaction R08575. No gene is listed for this step.
8) D-Erythrose 4-phosphate + D-Xylulose 5-phosphate <=> D-Fructose 6-phosphate + D-Glyceraldehyde 3-phosphate. Reaction R01067. No gene is listed for this step.
9) D-Fructose 6-phosphate <=> alpha-D-Glucose 6-phosphate. alpha-D-Glucose 6-phosphate <=> D-Fructose 6-phosphate (R13199, EC 5.3.1.9). Catalysed by glucose-6-phosphate isomerase: Q7M_741.
10) alpha-D-Glucose 6-phosphate <=> beta-D-Glucose 6-phosphate (R02739, EC 5.3.1.9). Catalysed by glucose-6-phosphate isomerase: Q7M_741.

Formaldehyde assimilation, ribulose monophosphate pathway (module M00345, partly present):
1) D-Ribulose 5-phosphate + Formaldehyde <=> D-arabino-Hex-3-ulose 6-phosphate. Reaction R05338. No gene is listed for this step.
2) D-arabino-Hex-3-ulose 6-phosphate <=> D-Fructose 6-phosphate. Reaction R05339. No gene is listed for this step.
3) D-Fructose 6-phosphate <=> D-Fructose 1,6-bisphosphate. ATP + D-Fructose 6-phosphate <=> ADP + D-Fructose 1,6-bisphosphate (R00756, EC 2.7.1.11). Catalysed by 6-phosphofructokinase 1: Q7M_738.
4) D-Fructose 1,6-bisphosphate <=> D-Glyceraldehyde 3-phosphate. D-Fructose 1,6-bisphosphate <=> Glycerone phosphate + D-Glyceraldehyde 3-phosphate (R01068, EC 4.1.2.13). Catalysed by fructose-bisphosphate aldolase, class II: Q7M_450.

Further reactions:
- Acetoacetyl-CoA <=> Acetyl-CoA. 2 Acetyl-CoA <=> CoA + Acetoacetyl-CoA (R00238, EC 2.3.1.9). Catalysed by acetyl-CoA C-acetyltransferase: Q7M_115.
- 3-Phospho-D-glycerate <=> 3-Phospho-D-glyceroyl phosphate. ATP + 3-Phospho-D-glycerate <=> ADP + 3-Phospho-D-glyceroyl phosphate (R01512, EC 2.7.2.3). Catalysed by phosphoglycerate kinase: Q7M_59.
- 3-Phospho-D-glyceroyl phosphate <=> D-Glyceraldehyde 3-phosphate. D-Glyceraldehyde 3-phosphate + Orthophosphate + NAD+ <=> 3-Phospho-D-glyceroyl phosphate + NADH + H+ (R01061, EC 1.2.1.12). Catalysed by glyceraldehyde 3-phosphate dehydrogenase (phosphorylating): Q7M_60.
- D-Glyceraldehyde 3-phosphate <=> Glycerone phosphate (R01015, EC 5.3.1.1). Catalysed by triosephosphate isomerase (TIM): Q7M_58.
- D-Erythrose 4-phosphate + Glycerone phosphate <=> Sedoheptulose 1,7-bisphosphate. Sedoheptulose 1,7-bisphosphate <=> Glycerone phosphate + D-Erythrose 4-phosphate (R01829, EC 4.1.2.13). Catalysed by fructose-bisphosphate aldolase, class II: Q7M_450.
- Glycine <=> L-Serine. 5,10-Methylenetetrahydrofolate + Glycine + H2O <=> Tetrahydrofolate + L-Serine (R00945, EC 2.1.2.1). Catalysed by glycine hydroxymethyltransferase: Q7M_610.
- 2-Phospho-D-glycerate <=> Phosphoenolpyruvate. 2-Phospho-D-glycerate <=> Phosphoenolpyruvate + H2O (R00658, EC 4.2.1.11). Catalysed by enolase 1/2/3: Q7M_345.
- 10-Formyltetrahydrofolate <=> 5,10-Methenyltetrahydrofolate. 5,10-Methenyltetrahydrofolate + H2O <=> 10-Formyltetrahydrofolate + H+ (R01655, EC 3.5.4.9). Catalysed by methylenetetrahydrofolate dehydrogenase (NADP+) / methenyltetrahydrofolate cyclohydrolase: Q7M_31.
- 5,10-Methenyltetrahydrofolate <=> 5,10-Methylenetetrahydrofolate. 5,10-Methylenetetrahydrofolate + NADP+ <=> 5,10-Methenyltetrahydrofolate + NADPH (R01220, EC 1.5.1.5). Catalysed by methylenetetrahydrofolate dehydrogenase (NADP+) / methenyltetrahydrofolate cyclohydrolase: Q7M_31.
- Pyruvate <=> Phosphoenolpyruvate. ATP + Pyruvate <=> ADP + Phosphoenolpyruvate (R00200, EC 2.7.1.40). Catalysed by pyruvate kinase: Q7M_357.
- L-Glutamate <=> L-Glutamyl-tRNA(Glu). tRNA(Glu) + L-Glutamate + ATP <=> L-Glutamyl-tRNA(Glu) + Diphosphate + AMP (R05578, EC 6.1.1.17). Catalysed by glutamyl-tRNA synthetase: Q7M_378.
- D-Fructose 6-phosphate <=> D-Fructose 1,6-bisphosphate. Diphosphate + D-Fructose 6-phosphate <=> Orthophosphate + D-Fructose 1,6-bisphosphate (R00764, EC 2.7.1.90). Catalysed by diphosphate-dependent phosphofructokinase: Q7M_26.
- D-Ribose 5-phosphate <=> 5-Phospho-alpha-D-ribose 1-diphosphate. ATP + D-Ribose 5-phosphate <=> AMP + 5-Phospho-alpha-D-ribose 1-diphosphate (R01049, EC 2.7.6.1). Catalysed by ribose-phosphate pyrophosphokinase: Q7M_550.
- L-Serine <=> 5,10-Methylenetetrahydromethanopterin. L-Serine + 5,6,7,8-Tetrahydromethanopterin <=> 5,10-Methylenetetrahydromethanopterin + Glycine + H2O (R09099, EC 2.1.2.1). Catalysed by glycine hydroxymethyltransferase: Q7M_610.
- 2-Phospho-D-glycerate <=> 3-Phospho-D-glycerate (R01518, EC 5.4.2.11). Catalysed by 2,3-bisphosphoglycerate-dependent phosphoglycerate mutase: Q7M_667.
- alpha-D-Glucose 6-phosphate <=> beta-D-Fructose 6-phosphate (R02740, EC 5.3.1.9). Catalysed by glucose-6-phosphate isomerase: Q7M_741.
- 3'-Phosphoadenylyl sulfate <=> Adenylyl sulfate. 3'-Phosphoadenylyl sulfate + H2O <=> Adenylyl sulfate + Orthophosphate (R00508, EC 3.1.3.7). Catalysed by bifunctional oligoribonuclease and PAP phosphatase NrnA: Q7M_627.
- Hydrogen sulfide <=> Sulfur. Hydrogen sulfide + NAD+ <=> Sulfur + NADH + H+ (R10419, EC 1.8.1.18). Catalysed by CoA-dependent NAD(P)H sulfur oxidoreductase: Q7M_739.
- Hydrogen sulfide <=> Sulfur. Hydrogen sulfide + NADP+ <=> Sulfur + NADPH + H+ (R10438, EC 1.8.1.18). Catalysed by CoA-dependent NAD(P)H sulfur oxidoreductase: Q7M_739.
- Thiosulfate <=> Sulfite. Thiosulfate + Cyanide ion <=> Sulfite + Thiocyanate (R01931, EC 2.8.1.1). Catalysed by thiosulfate sulfurtransferase: Q7M_22.
- Carbamoyl phosphate <=> Ammonia + CO2. ATP + Ammonia + HCO3- <=> ADP + Carbamoyl phosphate + H2O (R00150, EC 2.7.2.2). Catalysed by carbamate kinase: Q7M_864.
- D-Fructose 1-phosphate <=> Glycerone phosphate. D-Fructose 1-phosphate <=> Glycerone phosphate + D-Glyceraldehyde (R02568, EC 4.1.2.13). Catalysed by fructose-bisphosphate aldolase, class II: Q7M_450.
- D-Glucose 1-phosphate <=> alpha-D-Glucose 6-phosphate (R00959, EC 5.4.2.2). Catalysed by phosphoglucomutase: Q7M_10.
- Benzoyl phosphate <=> Benzoate. Benzoyl phosphate + H2O <=> Benzoate + Orthophosphate (R01421, EC 3.6.1.7). Catalysed by acylphosphatase: Q7M_1359.
- (S)-Lactate <=> Pyruvate. (S)-Lactate + NAD+ <=> Pyruvate + NADH + H+ (R00703, EC 1.1.1.27). Catalysed by L-lactate dehydrogenase: Q7M_92.
- N-Succinyl-LL-2,6-diaminoheptanedioate <=> LL-2,6-Diaminoheptanedioate. N-Succinyl-LL-2,6-diaminoheptanedioate + H2O <=> Succinate + LL-2,6-Diaminoheptanedioate (R02734, EC 3.5.1.18). Catalysed by succinyl-diaminopimelate desuccinylase: Q7M_579.
- D-Fructose <=> D-Fructose 1-phosphate. Protein N(pi)-phospho-L-histidine + D-Fructose <=> Protein histidine + D-Fructose 1-phosphate (R03232, EC 2.7.1.202). Catalysed by fructose PTS system EIIBC or EIIC component: Q7M_413, Q7M_637.

Modules complete in this genome:
- Pentose phosphate pathway, oxidative phase, glucose-6P => ribulose-5P (M00006)
- Phosphate acetyltransferase-acetate kinase pathway, acetyl-CoA => acetate (M00579)
- Sulfur reduction, sulfur => sulfide (M00986)
